aspartatedegradationII, gluconeogenesis, superpathwayofglyoxylatecycle, glyoxylatecycle, TCAcyclevariationIII(eukaryotic), TCAcyclevariationIV in an organism or community that the file does not name
Subsystem of PlantCoreMetabolism v2.1.0 (corihart/Thesis_code), a genome-scale metabolic model of an organism or community that the file does not name. It holds 4 reactions.

1. MALATE-DEH-RXN:Malate dehydrogenase (MALATE_DEH_RXN_c), EC 1.1.1.37
   L-Malate + NAD <=> OXALACETIC_ACID + NADH + H+  (cytoplasm)

2. MALATE-DEH-RXN:Malate dehydrogenase (MALATE_DEH_RXN_p), EC 1.1.1.37
   NAD + L-Malate <=> NADH + OXALACETIC_ACID + H+  (plastid)

3. MALATE-DEH-RXN:Malate dehydrogenase (MALATE_DEH_RXN_m), EC 1.1.1.37
   L-Malate + NAD <=> NADH + OXALACETIC_ACID + H+  (mitochondrion)

4. MALATE-DEH-RXN:Malate dehydrogenase (MALATE_DEH_RXN_x), EC 1.1.1.37
   L-Malate + NAD <=> OXALACETIC_ACID + NADH + H+  (peroxisome)